sbicolor_3.1.1 (samseaver/RNASeq_Enzyme_Abundance): fatty acid elongation -- saturated
Organism: an organism or community that the file does not name
6 reactions and 4 genes.
The model file names no subsystems; reactions are grouped by the subsystem or pathway that their identifiers have in BiGG, VMH, KEGG or MetaCyc, so a group may be only a fragment of its pathway.

- Beta-3-hydroxybutyryl-ACPs ⇌ H2O + Crotonyl-ACPs in the stroma. (3R)-3-hydroxybutanoyl-[acyl-carrier protein] hydro-lyase (but-2-enoyl-[acyl-carrier protein]-forming) (EC 4.2.1.58), encoded by Sobic.009G150900 or Sobic.007G079600.
- 3-Hydroxy-octanoyl-ACPs ⇌ H2O + (2E)-Octenoyl-[acp] in the stroma. (3R)-3-hydroxyoctanoyl-[acyl-carrier protein] hydro-lyase (oct-2-enoyl-[acyl-carrier protein]-forming) (EC 4.2.1.59), encoded by Sobic.009G150900 or Sobic.007G079600.
- NADP + (R)-3-hydroxy-cis-vacc-11-enoyl-[acp] ⇌ NADPH + H+ + 3-oxo-cis-vaccenoyl-ACPs in the stroma. 3-oxo-cis-vaccenoyl-[acyl-carrier protein] reductase (EC 1.1.1.100), encoded by Sobic.004G152800 or Sobic.006G043700.
- (R)-3-hydroxy-cis-vacc-11-enoyl-[acp] ⇌ H2O + a ( 2-trans-11-cis)-octadeca-2,11-dienoyl-[acyl-carrier protein] in the stroma. 3-hydroxy-cis-vaccenoyl-[acyl-carrier protein] dehydratase (EC 4.2.1.61), encoded by Sobic.009G150900 or Sobic.007G079600.
- NADP + O-(S-3R-hydroxyoctadecanoylpantetheine-4'-phosphoryl)-L-serine residue ⇌ NADPH + H+ + 3-Oxostearoyl-[acp] in the stroma. 3-oxo-stearoyl-[acyl-carrier protein] reductase (EC 1.1.1.100), encoded by Sobic.004G152800 or Sobic.006G043700.
- O-(S-3R-hydroxyoctadecanoylpantetheine-4'-phosphoryl)-L-serine residue ⇌ H2O + (2E)-Octadecenoyl-[acp] in the stroma. 3-hydroxystearoyl-[acyl-carrier protein] dehydratase (EC 4.2.1.59), encoded by Sobic.009G150900 or Sobic.007G079600.